One subsystem of AGORA2 Bacillus cereus VD196, a genome-scale metabolic model of Bacillus cereus VD196, version 2.01: 4 reactions and 2 genes.

- Coniferaldehyde + H2O + NADP+ ⇌ Ferulate + 2 H+ + NADPH in the cytosol. Coniferyl aldehyde:NADP oxidoreductase, encoded by WP_000547868.1 or IKE_RS28780.
- Coniferaldehyde + H2O + NAD+ ⇌ Ferulate + 2 H+ + NADH in the cytosol. Coniferyl aldehyde:NAD oxidoreductase, encoded by IKE_RS28780 or WP_000547868.1.
- H2O + NADP+ + Sinapaldehyde ⇌ 2 H+ + NADPH + Sinapate in the cytosol. sinapoyl aldehyde:NADP oxidoreductase, encoded by IKE_RS28780 or WP_000547868.1.
- H2O + NAD+ + Sinapaldehyde ⇌ 2 H+ + NADH + Sinapate in the cytosol. sinapoyl aldehyde:NAD oxidoreductase, encoded by IKE_RS28780 or WP_000547868.1.

Subsystem: Phenylpropanoid biosynthesis